De Novo Triacylglycerol Biosynthesis TG(24:0/24:1(15Z)/22:4(7Z,10Z,13Z,16Z)) (SMP0020379, PW021254)

Organism: Homo sapiens
Category: Metabolic

Description
A triglyceride (TG, triacylglycerol, TAG, or triacylglyceride) is an ester derived from glycerol and three fatty acids. Triglycerides are the main constituents of body fat in humans and other animals, as well as vegetable fat. They are also present in the blood to enable the bidirectional transference of adipose fat and blood glucose from the liver, and are a major component of human skin oils. (Wikipedia) De novo biosynthesis of triglycerides is also known as the phosphatidic acid pathway, and it is mainly associated with the liver and adipose tissue. All membrane-localized enzymes are coloured dark green in the image. First, dihydroxyacetone phosphate (or glycerone phosphate) from glycolysis is used by the cytosolic enzyme glycerol-3-phosphate dehydrogenase [NAD(+)] to synthesize sn-glycerol 3-phosphate. Second, the mitochondrial outer membrane enzyme glycerol-3-phosphate acyltransferase esterifies an acyl-group to the sn-1 position of sn-glycerol 3-phosphate to form 1-acyl-sn-glycerol 3-phosphate (lysophosphatidic acid or LPA). The next three steps are localized to the endoplasmic reticulum membrane. The enzyme 1-acyl-sn-glycerol-3-phosphate acyltransferase converts LPA into phosphatidic acid (1,2-diacyl-sn-glycerol 3-phosphate) by esterifying an acyl-group to the sn-2 position of the glycerol backbone. Next, magnesium-dependent phosphatidate phosphatase catalyzes the conversion of phosphatidic acid into diacylglycerol. Last, the enzyme diacylglycerol O-acyltransferase synthesizes triacylglycerol from diacylglycerol and a fatty acyl-CoA.

Steps
1. NADH + Dihydroxyacetone phosphate + Hydrogen Ion => NAD + Glycerol 3-phosphate; catalysed by Glycerol-3-phosphate dehydrogenase [NAD(+)], cytoplasmic (GPD1)
2. Tetracosanoyl-CoA + Glycerol 3-phosphate => Coenzyme A + LPA(24:0/0:0); catalysed by Glycerol-3-phosphate acyltransferase 1, mitochondrial (GPAM)
3. Nervonoyl-CoA + LPA(24:0/0:0) => Coenzyme A + PA(24:0/24:1(15Z)); catalysed by 1-acyl-sn-glycerol-3-phosphate acyltransferase alpha (AGPAT1)
4. PA(24:0/24:1(15Z)) + Water => DG(24:0/24:1(15Z)/0:0) + Phosphate; catalysed by Phosphatidate phosphatase LPIN1 (LPIN1)
5. DG(24:0/24:1(15Z)/0:0) + Adrenoyl-CoA => Coenzyme A + TG(24:0/24:1(15Z)/22:4(7Z,10Z,13Z,16Z)); catalysed by Diacylglycerol O-acyltransferase 1 (DGAT1)

Linked pathways
Glycolysis via Dihydroxyacetone phosphate

Proteins
Glycerol-3-phosphate acyltransferase 1, mitochondrial (GPAM, Q9HCL2); Glycerol-3-phosphate dehydrogenase [NAD(+)], cytoplasmic (GPD1, P21695); 1-acyl-sn-glycerol-3-phosphate acyltransferase alpha (AGPAT1, Q99943); Diacylglycerol O-acyltransferase 1 (DGAT1, O75907); Phosphatidate phosphatase LPIN1 (LPIN1, Q14693)

Metabolites
Adrenoyl-CoA; Coenzyme A; DG(24:0/24:1(15Z)/0:0); Dihydroxyacetone phosphate; Glycerol 3-phosphate; Hydrogen Ion; LPA(24:0/0:0); NAD; NADH; Nervonoyl-CoA; PA(24:0/24:1(15Z)); Phosphate; TG(24:0/24:1(15Z)/22:4(7Z,10Z,13Z,16Z)); Tetracosanoyl-CoA; Water

References
PMID 18238778, PMID 21873652, PMID 16214399, PMID 8944226, PMID 24549054, PMID 7772607, PMID 14702039, PMID 17974005